One subsystem of metacyc_16_0_correct_with_REVERSE (sthiele/pyasp), a genome-scale metabolic model of an organism or community that the file does not name: 5 reactions.
The model file names no subsystems; reactions are grouped by the subsystem or pathway that their identifiers have in BiGG, VMH, KEGG or MetaCyc, so a group may be only a fragment of its pathway.

reaction | equation | compartment | EC | gene rule | PMID
geraniol dehydrogenase | geraniol: C10H18O + NAD+: C21H26N7O14P2 ⇌ geranial: C10H16O + NADH: C21H27N7O14P2 + H+: H | CCO-CYTOSOL | - | - | -
rxn07875 | geranial: C10H16O + NAD+: C21H26N7O14P2 + H2O: H2O ⇌ geranate: C10H15O2 + NADH: C21H27N7O14P2 + 2 H+: H | CCO-CYTOSOL | - | - | -
nerol dehydrogenase | nerol: C10H18O + NAD+: C21H26N7O14P2 ⇌ neral: C10H16O + NADH: C21H27N7O14P2 + H+: H | CCO-CYTOSOL | - | - | -
neral lyase | neral: C10H16O + H2O: H2O → 6-methyl-5-hepten-2-one: C8H14O + acetaldehyde: C2H4O | CCO-CYTOSOL | - | - | -
geranal lyase | geranial: C10H16O + H2O: H2O → 6-methyl-5-hepten-2-one: C8H14O + acetaldehyde: C2H4O | CCO-CYTOSOL | - | - | -

Subsystem: geraniol and nerol degradation